Alternate Carbon Metabolism in an organism or community that the file does not name
Subsystem of CH8-bin.22 (IdunBurgos/Enrichment_cultures_GEM_analysis), a genome-scale metabolic model of an organism or community that the file does not name. It holds 40 reactions and 24 genes.
The model file names no subsystems; reactions are grouped by the subsystem or pathway that their identifiers have in BiGG, VMH, KEGG or MetaCyc, so a group may be only a fragment of its pathway.

1. 1,3-propanediol dehydrogenase
   3-Hydroxypropanal + H+ + NADPH ⇌ 1,3-Propanediol + NADP+  (cytosol)
   Genes: gene2009

2. N-acetyl-D-glucosamine 1-phosphatase (periplasm), EC 3.1.3.10
   N-Acetyl-D-glucosamine 1-phosphate + H2O → N-Acetyl-D-glucosamine + Phosphate  (periplasm)

3. N-acetylmuramate 6-phosphate hydrolase, EC 4.2.1.126
   N-acetylmuramate 6-phosphate + H2O → N-Acetyl-D-glucosamine 6-phosphate + D-Lactate  (cytosol)

4. N-acetylmannosamine 6-phosphate epimerase, EC 5.1.3.9
   N-Acetyl-D-mannosamine 6-phosphate ⇌ N-Acetyl-D-glucosamine 6-phosphate  (cytosol)

5. Aldehyde dehydrogenase (phenylacetaldehyde, NAD), EC 1.2.1.39, 1.2.1.5
   H2O + NAD+ + Phenylacetaldehyde ⇌ 2 H+ + NADH + Phenylacetic acid  (cytosol)

6. Phenylacetate-CoA ligase, EC 6.2.1.30
   ATP + CoA + Phenylacetic acid → AMP + Phenylacetyl-CoA + Diphosphate  (cytosol)
   Genes: gene439

7. Aldehyde dehydrogenase (acetaldehyde, NAD), EC 1.2.1.3, 1.2.1.5
   Acetaldehyde + H2O + NAD+ → Acetate + 2 H+ + NADH  (cytosol)
   Genes: gene1520

8. Aldehyde dehydrogenase (acetaldehyde, NADP), EC 1.2.1.-, 1.2.1.4, 1.2.1.5
   Acetaldehyde + H2O + NADP+ → Acetate + 2 H+ + NADPH  (cytosol)
   Genes: gene2009

9. 3,5-cyclic-nucleotide phosphodiesterase
   Cyclic diguanosine monophosphate + H2O → 5-Phosphoguanylyl(3->5)guanosine + H+  (cytosol)
   Genes: gene1813 or gene805 or gene949

10. D(-)-tartrate dehydratase, EC 4.2.1.81
   D-tartrate → H2O + Oxaloacetate  (cytosol)
   Genes: gene863

11. Fructose-1-phosphate kinase, EC 2.7.1.56
   ATP + D-Fructose 1-phosphate → ADP + D-Fructose 1,6-bisphosphate + H+  (cytosol)

12. Glycerol-3-phosphate dehydrogenase (NADP), EC 1.1.1.94
   Glycerol 3-phosphate + NADP+ ⇌ Dihydroxyacetone phosphate + H+ + NADPH  (cytosol)
   Genes: gene1452

13. Alkaline phosphatase, EC 3.1.3.1, 3.1.3.2
   Dihydroxyacetone phosphate + H2O → Dihydroxyacetone + Phosphate  (cytosol)
   Genes: gene206

14. Dihydroxyacetone phosphotransferase, EC 2.7.1.121
   Dihydroxyacetone + Phosphoenolpyruvate → Dihydroxyacetone phosphate + Pyruvate  (cytosol)
   Genes: gene2345

15. Glucosamine-6-phosphate deaminase, EC 3.5.99.6
   D-Glucosamine 6-phosphate + H2O → D-Fructose 6-phosphate + Ammonium  (cytosol)

16. Mannose-6-phosphate isomerase, EC 5.3.1.8
   D-Mannose 6-phosphate ⇌ D-Fructose 6-phosphate  (cytosol)
   Genes: gene1879

17. Sorbitol-6-phosphate dehydrogenase, EC 1.1.1.140
   NAD+ + D-Sorbitol 6-phosphate ⇌ D-Fructose 6-phosphate + H+ + NADH  (cytosol)

18. Glycerol dehydrogenase, EC 1.1.1.6
   Glycerol + NAD+ → Dihydroxyacetone + H+ + NADH  (cytosol)

19. 3-hydroxyadipyl-CoA dehydrogenase (NAD+), EC 1.1.1.157, 1.1.1.35
   (3S)-3-Hydroxyadipyl-CoA + NAD+ ⇌ H+ + NADH + 3-Oxoadipyl-CoA  (cytosol)

20. Ketoinositol reductase
   2-Inosose + H+ + NADPH → Myo-Inositol + NADP+  (cytosol)

21. B-galactosidase, EC 3.2.1.108, 3.2.1.23
   H2O + Lactose → D-Galactose + D-Glucose  (cytosol)
   Genes: gene1930

22. Xylose isomerase, EC 5.3.1.5
   D-Glucose ⇌ D-Fructose  (cytosol)

23. B-galactosidase, EC 3.2.1.108, 3.2.1.23
   H2O + Lactose → D-Galactose + D-Glucose  (periplasm)
   Genes: gene721

24. Lactaldehyde dehydrogenase, EC 1.2.1.22
   H2O + L-Lactaldehyde + NAD+ → 2 H+ + L-Lactate + NADH  (cytosol)
   Genes: gene1520

25. Methylmalonyl-CoA decarboxylase, EC 4.1.1.41, 4.1.1.9
   H+ + (S)-Methylmalonyl-CoA → CO2 + Propanoyl-CoA  (cytosol)

26. Propanoyl-CoA: succinate CoA-transferase, EC 2.8.3.1
   Propanoyl-CoA + Succinate → Propionate (n-C3:0) + Succinyl-CoA  (cytosol)
   Genes: gene2228

27. Propionate kinase, EC 2.7.2.15
   ADP + Propanoyl phosphate ⇌ ATP + Propionate (n-C3:0)  (cytosol)
   Genes: gene2066

28. Phosphate acetyltransferase, EC 2.3.1.222, 2.3.1.8
   Phosphate + Propanoyl-CoA → CoA + Propanoyl phosphate  (cytosol)
   Genes: gene1904

29. 2-Oxobutanoate formate lyase, EC 2.3.1.54
   2-Oxobutanoate + CoA → Formate + Propanoyl-CoA  (cytosol)
   Genes: gene2038 or (gene2008 and gene2038)

30. Phosphoglucomutase, EC 5.4.2.2, 5.4.2.5, 5.4.2.8
   D-Glucose 1-phosphate ⇌ D-Glucose 6-phosphate  (cytosol)
   Genes: gene779

31. Alpha,alpha-trehalose-phosphate synthase (UDP-forming), EC 2.4.1.15
   D-Glucose 6-phosphate + UDPglucose → H+ + Alpha,alpha'-Trehalose 6-phosphate + UDP  (cytosol)
   Genes: gene235

32. Trehalose-phosphatase, EC 3.1.3.12
   H2O + Alpha,alpha'-Trehalose 6-phosphate → Phosphate + Trehalose  (cytosol)
   Genes: gene2066 or gene235

33. Maltose trehalose isomerase, EC 5.4.99.16
   Trehalose ⇌ Maltose  (cytosol)

34. Phosphomannomutase, EC 5.4.2.8
   D-Mannose 1-phosphate ⇌ D-Mannose 6-phosphate  (cytosol)
   Genes: gene1021 or gene1110 or gene779

35. Propanediol dehydratase, EC 4.2.1.28
   (S)-Propane-1,2-diol → H2O + Propanal  (cytosol)

36. Aldehyde dehydrogenase (propanal, NADP)
   H2O + NADP+ + Propanal → 2 H+ + NADPH + Propionate (n-C3:0)  (cytosol)
   Genes: gene2009

37. Phosphopentomutase, EC 5.4.2.2, 5.4.2.7
   Alpha-D-Ribose 1-phosphate ⇌ Alpha-D-Ribose 5-phosphate  (cytosol)
   Genes: gene779

38. UDPglucose 4-epimerase, EC 5.1.3.2
   UDPglucose ⇌ UDPgalactose  (cytosol)
   Genes: gene1922

39. 5-dehydro-D-gluconate reductase, EC 1.1.1.69
   5-Dehydro-D-gluconate + H+ + NADPH → D-Gluconate + NADP+  (cytosol)
   Genes: gene1208

40. 5-keto-D-gluconate 5-reductase
   D-Gluconate + NAD+ ⇌ 5-Dehydro-D-gluconate + H+ + NADH  (cytosol)
   Genes: gene1208